tl1_transposed_filled_constrained (YahyaFarooqi/AntiGEM): Citric Acid Cycle
Organism: Bacillus subtilis subsp. subtilis str. 168
5 reactions and 10 genes.
The model file names no subsystems; reactions are grouped by the subsystem or pathway that their identifiers have in BiGG, VMH, KEGG or MetaCyc, so a group may be only a fragment of its pathway.

reaction | equation | compartment | EC | gene rule | PMID
AKGDH: 2-Oxogluterate dehydrogenase | 2-Oxoglutarate + CoA + NAD+ => CO2 + NADH + Succinyl-CoA | cytosol | 1.2.1.52, 2.3.1.61, 1.8.1.4, 1.2.4.2 | odhA [BSU19370] and odhB [BSU19360] and pdhD [BSU14610] | -
SUCOAS: Succinyl-CoA synthetase (ADP-forming) | ADP + Phosphate + Succinyl-CoA => ATP + CoA + Succinate | cytosol | 6.2.1.5 | sucC [BSU16090] and sucD [BSU16100] | -
SUCD1: Succinate dehydrogenase | FAD + Succinate => FADH2 + Fumarate | cytosol | 1.3.5.1 | sdhC [BSU28450] and sdhA [BSU28440] and sdhB [BSU28430] | -
FUM: Fumarase | Fumarate + H2O => L-Malate | cytosol | 4.2.1.2 | fumC [BSU33040] | -
MDH: Malate dehydrogenase | L-Malate + NAD+ => H+ + NADH + Oxaloacetate | cytosol | 1.1.1.37, 1.1.1.299 | mdh [BSU29120] | -

Genes: odhA, odhB, pdhD, fumC, mdh, sdhC, sdhA, sdhB, sucC, sucD